One subsystem of AGORA2 Escherichia coli KTE180, a genome-scale metabolic model of Escherichia coli KTE180, version 2.01: 16 reactions and 31 genes.

- ADP + beta-L-Aldose 1-phosphate <=> ADP-aldose + phosphate in the cytosol. ADP:alpha-D-aldose-1-phosphate adenylyltransferase, encoded by WP_001090357.1.
- Amide + H2O <=> R total + Ammonium in the cytosol. Amide hydrolase, encoded by WKY_RS03410 or WP_001298411.1.
- 2,3-bisphosphonato-D-glycerate(5-) + ATP + H+ <=> ADP + Cyclic 2,3-bisphospho-D-glycerate + phosphate in the cytosol. cyclic 2,3-diphosphoglycerate synthase, encoded by WKY_RS09815 or WP_001219247.1.
- L-arginine + Glyceraldehyde 3-phosphate <=> H+ + L-N2-(2-Carboxyethyl)arginine + phosphate in the cytosol. D-Glyceraldehyde 3-phosphate phosphatase, encoded by WP_000357259.1 or WKY_RS07455.
- CO2 + H2O <=> H+ + Bicarbonate in the cytosol. Carboxylic Acid Dissociation (EC 4.2.1.1), encoded by WKY_RS23535 or WP_000651600.1.
- Peptidylproline-(Omega=0) <=> Peptidylproline-(Omega=180) in the cytosol. Peptidylproline Cis-Trans-Isomerase (EC 5.2.1.8), encoded by WP_000861334.1.
- N-Substituted-Aminoacyl-tRNA + H2O => N-Substituted-Amino-Acid + tRNA in the cytosol. Aminoacyl-tRNA Aminoacylhydrolase (EC 3.1.1.29), encoded by WKY_RS04170.
- Peptide-2-[3-Carboxy-3-(Methylammonio)Propyl]-L-Histidine + S-Adenosyl-L-homocysteine + H+ <=> Peptide-2-(3-Carboxy-3-Aminopropyl)-L-Histidine + S-Adenosyl-L-methionine in the cytosol. S-Adenosyl-L-Methionine:2- (3-Carboxy-3-Aminopropyl)-L-Histidine Methyltransferase (EC 2.1.1.98), encoded by WP_000068706.1.
- 2-Hydroxymethylnaphthalene + NAD+ <=> 2-Naphthaldehyde + H+ + NADH in the cytosol. alcohol:NAD+ oxidoreductase, encoded by WP_000737377.1 or WP_000645197.1 or WKY_RS17360 or WKY_RS01580 or WKY_RS20470 or WKY_RS03820 or WKY_RS05275 or WKY_RS22320 or WP_001058819.1 or WKY_RS16410 or WP_001555771.1 or WP_000234743.1.
- 1-Hydroxymethylnaphthalene + NAD+ <=> 1-Naphthaldehyde + H+ + NADH in the cytosol. alcohol:NAD+ oxidoreductase, encoded by WP_000234743.1 or WKY_RS22320 or WP_001058819.1 or WKY_RS16410 or WP_001555771.1 or WKY_RS05275 or WKY_RS03820 or WKY_RS17360 or WKY_RS20470 or WKY_RS01580 or WP_000645197.1 or WP_000737377.1.
- H2O + Phosphate monoester <=> H+ + alcohol + phosphate in the cytosol. Orthophosphoric-monoester phosphohydrolase (alkaline optimum), encoded by WP_000114251.1.
- NAD+ + Peptide diphthamide <=> H+ + Nicotinamide + Peptide N-(ADP-D-ribosyl)diphthamide in the cytosol. NAD+:peptide-diphthamide N-(ADP-D-ribosyl)transferase, encoded by WKY_RS00870 or WP_000477823.1.
- Primary alcohol + NAD+ <=> Aldehyde + H+ + NADH in the cytosol. primary_alcohol:NAD+ oxidoreductase, encoded by WP_000234743.1 or WKY_RS22320 or WP_001058819.1 or WP_001555771.1 or WKY_RS16410 or WKY_RS05275 or WKY_RS03820 or WKY_RS17360 or WKY_RS20470 or WKY_RS01580 or WP_000645197.1 or WP_000737377.1.
- [Acetyl-CoA carboxylase] phosphate + H2O <=> [Acetyl-CoA carboxylase] + H+ + phosphate in the cytosol. [Acetyl-CoA carboxylase] phosphate phosphohydrolase, encoded by WP_000482918.1.
- Hydrogen peroxide + methanol => formaldehyde + 2 H2O in the cytosol. Peroxidase (Multiple Substrates) (EC 1.11.1.21, 1.11.1.6, 1.11.1.7), encoded by (WKY_RS03480 or WKY_RS15030) or (WP_001199144.1 or WKY_RS03480).
- Secondary alcohol + NAD+ <=> H+ + Ketone + NADH in the cytosol. Secondary_alcohol:NAD+ oxidoreductase, encoded by WP_000645197.1 or WP_000737377.1 or WKY_RS03820 or WKY_RS01580 or WKY_RS20470 or WKY_RS17360 or WKY_RS16410 or WP_001555771.1 or WP_001058819.1 or WKY_RS22320 or WKY_RS05275 or WP_000234743.1.

Genes: WP_001090357.1, WKY_RS03410, WP_001298411.1, WKY_RS09815, WP_001219247.1, WP_000357259.1, WKY_RS07455, WKY_RS23535, WP_000651600.1, WP_000861334.1, WKY_RS04170, WP_000068706.1, WP_000737377.1, WP_000645197.1, WKY_RS17360, WKY_RS01580, WKY_RS20470, WKY_RS03820, WKY_RS05275, WKY_RS22320, WP_001058819.1, WKY_RS16410, WP_001555771.1, WP_000234743.1, WP_000114251.1, WKY_RS00870, WP_000477823.1, WP_000482918.1, WKY_RS03480, WKY_RS15030, WP_001199144.1

Subsystem: Miscellaneous